Heme synthesis in Escherichia coli KTE186
Subsystem of AGORA2 Escherichia coli KTE186, a genome-scale metabolic model of Escherichia coli KTE186, version 2.01. It holds 9 reactions and 11 genes.

reaction | equation | compartment | EC | gene rule | PMID
FCLTc: Ferrochelatase, Cytosol | Fe2+ + Protoporphyrin -> 2 H+ + Protoheme | cytosol | - | A13I_RS09790 | -
HEMEOS: Heme O synthase | Farnesyl diphosphate + H2O + Protoheme -> Heme O + Diphosphate | cytosol | 2.5.1.- | A13I_RS10020 | -
G1SAT: glutamate-1-semialdehyde aminotransferase | L-Glutamate 1-semialdehyde <-> 5-Amino-4-oxopentanoate | cytosol | 5.4.3.8 | A13I_RS11205 | -
PPBNGS: Porphobilinogen Synthase | 2 5-Amino-4-oxopentanoate -> 2 H2O + H+ + Porphobilinogen | cytosol | 4.2.1.24 | A13I_RS10290 | -
HMBS: Hydroxymethylbilane Synthase | H2O + 4 Porphobilinogen -> Hydroxymethylbilane + 4 Ammonium | cytosol | 2.5.1.61, 4.3.1.8 | A13I_RS15600 | -
UPP3S: Uroporphyrinogen-Iii Synthase | Hydroxymethylbilane -> H2O + Uroporphyrinogen III | cytosol | 4.2.1.75 | (WP_000026067.1 or A13I_RS15605) or (A13I_RS10425 or WP_001275898.1) | -
UPPDC1: Uroporphyrinogen Decarboxylase (Uroporphyrinogen Iii) | 4 H+ + Uroporphyrinogen III -> 4 CO2 + Coproporphyrinogen III | cytosol | 4.1.1.37 | A13I_RS14575 | -
CPPPGO: Coproporphyrinogen Oxidase (O2 Required) | Coproporphyrinogen III + 2 H+ + O2 -> 2 CO2 + 2 H2O + Protoporphyrinogen IX | cytosol | 1.3.3.3 | A13I_RS22880 | -
UPPDC2b: uroporphyrinogen decarboxylase (uroporphyrinogen I) | UroporphyrinogenI + 4 H+ -> 4 CO2 + Coproporphyrinogen I | cytosol | 4.1.1.37 | A13I_RS14575 | -

Genes: A13I_RS22880, A13I_RS09790, A13I_RS11205, A13I_RS10020, A13I_RS15600, A13I_RS10290, WP_000026067.1, A13I_RS15605, A13I_RS10425, WP_001275898.1, A13I_RS14575